KBase model GCF_000550785.1: Exchange and demand reactions
Organism: Corynebacterium casei LMG S-19264
100 reactions.

Boundary reactions, extracellular space, leaves the system: Gly-Gln; L-Serine; Amylotriose; BET; Gly-Cys; D-Alanine; GABA; Cytosine; D-Mannitol; L-methionine R-oxide; Sulfoacetate; hexanesulfonate; Gly-Met; Taurine; Maltohexaose; L-Cysteate; gly-asp-L; Vitamin B12; N-Acetyl-D-glucosamine; L-Alanine; Gly-Phe; Thyminose; Isethionate; Thiamin; D-Methionine; Sorbitol; Hg2+; Sucrose; Maltose; Nitrite; MOPS; Ala-His; Uracil; Ursin; Cys-Gly; L-Glutamine; L-Valine; Ala-Gln; Cd2+; BIOT; Cbl; L-alanylglycine; Ala-Leu; L-Methionine S-oxide; L-Glutamate; GLUM; Pb; L-Methionine; Arsenate; CO2; Vitamin B12r; Gly-Tyr; (R)-3-Hydroxybutanoate; ala-L-asp-L; Gly-Leu; methanesulfonate; ala-L-glu-L; gly-glu-L; met-L-ala-L; L-Leucine; 4-Hydroxy-benzylalcohol; D-Ribose; Arsenite; gly-pro-L; TRHL; L-Proline; ethanesulfonate; Glycine; Salicin; L-Isoleucine; Dulcose; D-Mannose; L-Lactate; HYXN; D-Serine; butanesulfonate; Choline; Formate; ala-L-Thr-L; gly-asn-L; D-Fructose.

Boundary reactions, extracellular space, both ways: Ca2+; O2; H+; Sulfate; Cl-; Mn2+; fe3; K+; Co2+; Phosphate; Cu2+; Zn2+; Mg; D-Glucose; NH3; Na+; H2O.

Boundary reactions, cytosol, leaves the system: Biomass; glycogen(n-1).